Lactobacillus plantarum strain Nizo2029 (Tjmoutinho/Lactobacillus): Transport
Organism: Lactiplantibacillus plantarum
108 reactions and 118 genes.
The model file names no subsystems; reactions are grouped by the subsystem or pathway that their identifiers have in BiGG, VMH, KEGG or MetaCyc, so a group may be only a fragment of its pathway.

1. hydrogenase (ubiquinone-8: 2 protons) (rxn10118_c), EC 1.18.99.1
   2 H+ [cytosol] + H2 [cytosol] + Ubiquinone-8 [cytosol] → 2 H+ [extracellular] + Ubiquinol-8 [cytosol]
   Genes: 1590_._231_._peg_._757

2. L-methionine R-oxide transport via ABC system (rxn05614_c)
   H2O [cytosol] + ATP [cytosol] + L-methionine R-oxide [extracellular] → ADP [cytosol] + Phosphate [cytosol] + H+ [cytosol] + L-methionine R-oxide [cytosol]
   Genes: (1590_._231_._peg_._1061 or 1590_._231_._peg_._619) and (1590_._231_._peg_._1062 or 1590_._231_._peg_._620)

3. Lead (Pb+2) ABC transporter (rxn10344_c)
   H2O [cytosol] + ATP [cytosol] + Pb [cytosol] → ADP [cytosol] + Phosphate [cytosol] + H+ [cytosol] + Pb [extracellular]
   Genes: 1590_._231_._peg_._1984 or 1590_._231_._peg_._2438 or 1590_._231_._peg_._626

4. glycine transport in/out via proton symport (rxn05582_c), EC 2.A.3.1.-
   Glycine [extracellular] + H+ [extracellular] ⇌ Glycine [cytosol] + H+ [cytosol]
   Genes: 1590_._231_._peg_._1165 or 1590_._231_._peg_._136 or 1590_._231_._peg_._2004

5. oligopeptide-transporting ATPase (rxn05542_c), EC 3.6.3.23, 3.A.1.5.-
   H2O [cytosol] + ATP [cytosol] + L-alanylglycine [extracellular] → ADP [cytosol] + Phosphate [cytosol] + H+ [cytosol] + L-alanylglycine [cytosol]
   Genes: 1590_._231_._peg_._1936 or 1590_._231_._peg_._1938 or 1590_._231_._peg_._1937 or (1590_._231_._peg_._1744 or 1590_._231_._peg_._1940 or 1590_._231_._peg_._256 or 1590_._231_._peg_._257 or 1590_._231_._peg_._2887 or 1590_._231_._peg_._2949 or 1590_._231_._peg_._2968 or 1590_._231_._peg_._3143)

6. Dipeptide transport via ABC system (ala-thr) (rxn05545_c), EC 3.A.1.5.-
   H2O [cytosol] + ATP [cytosol] + ala-L-Thr-L [extracellular] → ADP [cytosol] + Phosphate [cytosol] + H+ [cytosol] + ala-L-Thr-L [cytosol]
   Genes: 1590_._231_._peg_._1936 or 1590_._231_._peg_._1938 or 1590_._231_._peg_._1937 or (1590_._231_._peg_._1744 or 1590_._231_._peg_._1940 or 1590_._231_._peg_._256 or 1590_._231_._peg_._257 or 1590_._231_._peg_._2887 or 1590_._231_._peg_._2949 or 1590_._231_._peg_._2968 or 1590_._231_._peg_._3143)

7. Dipeptide transport via ABC system (ala-glu) (rxn05541_c), EC 3.A.1.5.-
   H2O [cytosol] + ATP [cytosol] + ala-L-glu-L [extracellular] → ADP [cytosol] + Phosphate [cytosol] + H+ [cytosol] + ala-L-glu-L [cytosol]
   Genes: 1590_._231_._peg_._1936 or 1590_._231_._peg_._1938 or 1590_._231_._peg_._1937 or (1590_._231_._peg_._1744 or 1590_._231_._peg_._1940 or 1590_._231_._peg_._256 or 1590_._231_._peg_._257 or 1590_._231_._peg_._2887 or 1590_._231_._peg_._2949 or 1590_._231_._peg_._2968 or 1590_._231_._peg_._3143)

8. salicin transport via PEP:Pyr PTS (rxn05647_c)
   Phosphoenolpyruvate [cytosol] + Salicin [extracellular] ⇌ Pyruvate [cytosol] + Salicin-6P [cytosol]
   Genes: (1590_._231_._peg_._2264 or 1590_._231_._peg_._2764 or 1590_._231_._peg_._2996 or 1590_._231_._peg_._350) and (1590_._231_._peg_._2264 or 1590_._231_._peg_._2996 or 1590_._231_._peg_._350) and (1590_._231_._peg_._2264 or 1590_._231_._peg_._2996 or 1590_._231_._peg_._350) and 1590_._231_._peg_._2447

9. D-glucosamine transport via PEP:Pyr PTS (rxn05569_c)
   Phosphoenolpyruvate [cytosol] + GLUM [extracellular] ⇌ Pyruvate [cytosol] + D-Glucosamine phosphate [cytosol]
   Genes: 1590_._231_._peg_._2447

10. D-fructose transport via PEP:Pyr PTS (rxn05560_c)
   Phosphoenolpyruvate [cytosol] + D-Fructose [extracellular] ⇌ Pyruvate [cytosol] + D-fructose-1-phosphate [cytosol]
   Genes: 1590_._231_._peg_._1659 and 1590_._231_._peg_._1659 and 1590_._231_._peg_._1659 and 1590_._231_._peg_._2447

11. mannitol transport via PEP:Pyr PTS (rxn05617_c)
   Phosphoenolpyruvate [cytosol] + D-Mannitol [extracellular] ⇌ Pyruvate [cytosol] + D-mannitol-1-phosphate [cytosol]
   Genes: 1590_._231_._peg_._1598 and 1590_._231_._peg_._1598 and 1590_._231_._peg_._1600 and 1590_._231_._peg_._2447

12. maltose transport via PEP:Pyr PTS (rxn05607_c)
   Phosphoenolpyruvate [cytosol] + Maltose [extracellular] ⇌ Pyruvate [cytosol] + maltose-6-phosphate [cytosol]
   Genes: 1590_._231_._peg_._2447

13. sucrose transport via PEP:Pyr PTS (rxn05655_c)
   Phosphoenolpyruvate [cytosol] + Sucrose [extracellular] ⇌ Pyruvate [cytosol] + 6-Phosphosucrose [cytosol]
   Genes: (1590_._231_._peg_._245 or 1590_._231_._peg_._2622) and (1590_._231_._peg_._245 or 1590_._231_._peg_._2622) and 1590_._231_._peg_._2447

14. Galactitol transport via PEP:Pyr PTS (rxn05567_c)
   Phosphoenolpyruvate [cytosol] + Dulcose [extracellular] ⇌ Pyruvate [cytosol] + Galactitol 1-phosphate [cytosol]
   Genes: (1590_._231_._peg_._2563 or 1590_._231_._peg_._2569 or 1590_._231_._peg_._283 or 1590_._231_._peg_._332) and (1590_._231_._peg_._2570 or 1590_._231_._peg_._331) and 1590_._231_._peg_._2447

15. N-Acetyl-D-glucosamine transport via PEP:Pyr PTS (rxn05485_c)
   Phosphoenolpyruvate [cytosol] + N-Acetyl-D-glucosamine [extracellular] ⇌ Pyruvate [cytosol] + N-Acetyl-D-glucosamine 6-phosphate [cytosol]
   Genes: (1590_._231_._peg_._1924 or 1590_._231_._peg_._2030) and (1590_._231_._peg_._1924 or 1590_._231_._peg_._2030) and 1590_._231_._peg_._2447

16. arbutin transport via PEP:Pyr PTS (rxn05501_c)
   Phosphoenolpyruvate [cytosol] + Ursin [extracellular] ⇌ Pyruvate [cytosol] + Arbutin-6P [cytosol]
   Genes: (1590_._231_._peg_._2264 or 1590_._231_._peg_._2764 or 1590_._231_._peg_._2996 or 1590_._231_._peg_._350) and (1590_._231_._peg_._2264 or 1590_._231_._peg_._2996 or 1590_._231_._peg_._350) and (1590_._231_._peg_._2264 or 1590_._231_._peg_._2996 or 1590_._231_._peg_._350) and 1590_._231_._peg_._2447

17. D-sorbitol transport via PEP:Pyr PTS (rxn10184_c)
   Phosphoenolpyruvate [cytosol] + Sorbitol [extracellular] ⇌ Pyruvate [cytosol] + Sorbitol 6-phosphate [cytosol]
   Genes: (1590_._231_._peg_._1695 or 1590_._231_._peg_._1722) and 1590_._231_._peg_._1697 and 1590_._231_._peg_._2447

18. D-mannose transport via PEP:Pyr PTS (rxn05610_c)
   Phosphoenolpyruvate [cytosol] + D-Mannose [extracellular] ⇌ Pyruvate [cytosol] + D-mannose-6-phosphate [cytosol]
   Genes: 1590_._231_._peg_._869 or ((1590_._231_._peg_._867 or 1590_._231_._peg_._872 or 1590_._231_._peg_._873) and (1590_._231_._peg_._867 or 1590_._231_._peg_._872 or 1590_._231_._peg_._873) and 1590_._231_._peg_._2447 and 1590_._231_._peg_._868)

19. D-glucose transport via PEP:Pyr PTS (rxn05226_c)
   D-Glucose [extracellular] + Phosphoenolpyruvate [cytosol] ⇌ Pyruvate [cytosol] + D-glucose-6-phosphate [cytosol]
   Genes: 1590_._231_._peg_._2447

20. trehalose transport via PEP:Pyr PTS (rxn02005_c)
   Phosphoenolpyruvate [cytosol] + TRHL [extracellular] ⇌ Pyruvate [cytosol] + Trehalose 6-phosphate [cytosol]
   Genes: (1590_._231_._peg_._1619 or 1590_._231_._peg_._1620 or 1590_._231_._peg_._2635) and (1590_._231_._peg_._1619 or 1590_._231_._peg_._1620 or 1590_._231_._peg_._2635) and 1590_._231_._peg_._2447

21. cellobiose transport via PEP:Pyr PTS (rxn05518_c)
   Phosphoenolpyruvate [cytosol] + CELB [extracellular] ⇌ Pyruvate [cytosol] + cellobiose 6-phoshate [cytosol]
   Genes: ((1590_._231_._peg_._1362 or 1590_._231_._peg_._1404 or 1590_._231_._peg_._1814 or 1590_._231_._peg_._1818 or 1590_._231_._peg_._2528 or 1590_._231_._peg_._2763 or 1590_._231_._peg_._3001 or 1590_._231_._peg_._734) and (1590_._231_._peg_._2765 or 1590_._231_._peg_._969)) or (1590_._231_._peg_._1405 or 1590_._231_._peg_._2764 or 1590_._231_._peg_._970)

22. Cadmium-translocating P-type ATPase (rxn05516_c), EC 3.6.3.3, 3.6.3.46, 3.A.3.-.-
   H2O [cytosol] + ATP [cytosol] + Cd2+ [cytosol] → ADP [cytosol] + Phosphate [cytosol] + H+ [cytosol] + Cd2+ [extracellular]
   Genes: 1590_._231_._peg_._1984 or 1590_._231_._peg_._2438 or 1590_._231_._peg_._626

23. ATP phosphohydrolase (glycerol-3-phosphate-importing) (rxn05158_c), EC 3.6.3.20, 7.6.2.j
   H2O [cytosol] + ATP [cytosol] + Glycerol-3-phosphate [extracellular] → ADP [cytosol] + Phosphate [cytosol] + H+ [cytosol] + Glycerol-3-phosphate [cytosol]
   Genes: 1590_._231_._peg_._2816 or 1590_._231_._peg_._2817

24. H2Ot5 (rxn05319_c)
   H2O [cytosol] → H2O [extracellular]

25. Na+/glutamate symport (rxn05298_c)
   L-Glutamate [extracellular] + Na+ [extracellular] ⇌ L-Glutamate [cytosol] + Na+ [cytosol]
   Genes: 1590_._231_._peg_._2494

26. L-arabinose transport via proton symport (rxn05500_c)
   H+ [extracellular] + L-Arabinose [extracellular] ⇌ H+ [cytosol] + L-Arabinose [cytosol]
   Genes: 1590_._231_._peg_._322

27. oligopeptide-transporting ATPase (rxn05539_c), EC 3.6.3.23, 3.A.1.5.-
   H2O [cytosol] + ATP [cytosol] + Cys-Gly [extracellular] → ADP [cytosol] + Phosphate [cytosol] + H+ [cytosol] + Cys-Gly [cytosol]
   Genes: 1590_._231_._peg_._1936 or 1590_._231_._peg_._1938 or 1590_._231_._peg_._1937 or (1590_._231_._peg_._1744 or 1590_._231_._peg_._1940 or 1590_._231_._peg_._256 or 1590_._231_._peg_._257 or 1590_._231_._peg_._2887 or 1590_._231_._peg_._2949 or 1590_._231_._peg_._2968 or 1590_._231_._peg_._3143)

28. D-gluconate transport via proton symport, reversible (rxn05571_c)
   H+ [extracellular] + GLCN [extracellular] ⇌ H+ [cytosol] + GLCN [cytosol]
   Genes: 1590_._231_._peg_._1951

29. Ammonia transport via diffusion (rxn05466_c)
   NH3 [extracellular] ⇌ NH3 [cytosol]
   Genes: 1590_._231_._peg_._1886

30. iron (II) transport via ABC system (rxn05555_c)
   H2O [cytosol] + ATP [cytosol] + Fe2+ [extracellular] → ADP [cytosol] + Phosphate [cytosol] + H+ [cytosol] + Fe2+ [cytosol]
   Genes: 1590_._231_._peg_._1210

31. oligopeptide-transporting ATPase (rxn05535_c), EC 3.6.3.23, 3.A.1.5.-
   H2O [cytosol] + ATP [cytosol] + Gly-Met [extracellular] → ADP [cytosol] + Phosphate [cytosol] + H+ [cytosol] + Gly-Met [cytosol]
   Genes: 1590_._231_._peg_._1936 or 1590_._231_._peg_._1938 or 1590_._231_._peg_._1937 or (1590_._231_._peg_._1744 or 1590_._231_._peg_._1940 or 1590_._231_._peg_._256 or 1590_._231_._peg_._257 or 1590_._231_._peg_._2887 or 1590_._231_._peg_._2949 or 1590_._231_._peg_._2968 or 1590_._231_._peg_._3143)

32. phosphate-transporting ATPase (rxn05145_c), EC 3.6.3.27, 3.A.1.7.-, 7.3.2.1
   H2O [cytosol] + ATP [cytosol] + Phosphate [extracellular] ⇌ ADP [cytosol] + 2 Phosphate [cytosol] + H+ [cytosol]
   Genes: (1590_._231_._peg_._3173 or 1590_._231_._peg_._3174) and (1590_._231_._peg_._3177 or 1590_._231_._peg_._3187) and 1590_._231_._peg_._3175 and 1590_._231_._peg_._3176

33. nonpolar-amino-acid-transporting ATPase (rxn05219_c), EC 3.6.3.22
   H2O [cytosol] + ATP [cytosol] + L-Methionine [extracellular] → ADP [cytosol] + Phosphate [cytosol] + L-Methionine [cytosol] + H+ [cytosol]
   Genes: (1590_._231_._peg_._1061 or 1590_._231_._peg_._619) and (1590_._231_._peg_._1062 or 1590_._231_._peg_._620)

34. cytochrome oxidase bo3 (ubiquinol-8: 2.5 protons) (rxn10113_c)
   0.5 O2 [cytosol] + 2.5 H+ [cytosol] + Ubiquinol-8 [cytosol] → H2O [cytosol] + 2.5 H+ [extracellular] + Ubiquinone-8 [cytosol]
   Genes: 1590_._231_._peg_._756 and 1590_._231_._peg_._757

35. Choline ABC transport (rxn05184_c)
   H2O [cytosol] + ATP [cytosol] + Choline sulfate [extracellular] → ADP [cytosol] + Phosphate [cytosol] + H+ [cytosol] + Choline sulfate [cytosol]
   Genes: 1590_._231_._peg_._1568

36. zinc transport via ABC system (rxn05150_c), EC 3.A.1.15.-, 7.2.2.s
   H2O [cytosol] + ATP [cytosol] + Zn2+ [extracellular] → ADP [cytosol] + Phosphate [cytosol] + Zn2+ [cytosol] + H+ [cytosol]
   Genes: 1590_._231_._peg_._1791

37. choline transport via ABC system (rxn05159_c)
   H2O [cytosol] + ATP [cytosol] + Choline [extracellular] → ADP [cytosol] + Phosphate [cytosol] + H+ [cytosol] + Choline [cytosol]
   Genes: 1590_._231_._peg_._1568

38. oligopeptide-transporting ATPase (rxn05533_c), EC 3.6.3.23, 3.A.1.5.-
   H2O [cytosol] + ATP [cytosol] + ala-L-asp-L [extracellular] → ADP [cytosol] + Phosphate [cytosol] + H+ [cytosol] + ala-L-asp-L [cytosol]
   Genes: 1590_._231_._peg_._1936 or 1590_._231_._peg_._1938 or 1590_._231_._peg_._1937 or (1590_._231_._peg_._1744 or 1590_._231_._peg_._1940 or 1590_._231_._peg_._256 or 1590_._231_._peg_._257 or 1590_._231_._peg_._2887 or 1590_._231_._peg_._2949 or 1590_._231_._peg_._2968 or 1590_._231_._peg_._3143)

39. Gly-Phe ABC transporters (rxn12850_c), EC 3.A.1.5.-
   H2O [cytosol] + ATP [cytosol] + Gly-Phe [extracellular] → ADP [cytosol] + Phosphate [cytosol] + H+ [cytosol] + Gly-Phe [cytosol]
   Genes: 1590_._231_._peg_._1936 or 1590_._231_._peg_._1938 or 1590_._231_._peg_._1937 or (1590_._231_._peg_._1744 or 1590_._231_._peg_._1940 or 1590_._231_._peg_._256 or 1590_._231_._peg_._257 or 1590_._231_._peg_._2887 or 1590_._231_._peg_._2949 or 1590_._231_._peg_._2968 or 1590_._231_._peg_._3143)

40. D-serine transport via proton symport (rxn05649_c), EC 2.A.3.1.-
   H+ [extracellular] + D-Serine [extracellular] ⇌ H+ [cytosol] + D-Serine [cytosol]
   Genes: 1590_._231_._peg_._1165 or 1590_._231_._peg_._136 or 1590_._231_._peg_._2004

41. SERt2 (rxn05307_c), EC 2.A.42.-.-
   L-Serine [extracellular] + H+ [extracellular] ⇌ L-Serine [cytosol] + H+ [cytosol]
   Genes: (1590_._231_._peg_._1165 or 1590_._231_._peg_._136 or 1590_._231_._peg_._2004) or 1590_._231_._peg_._1771

42. D-xylose transport in via proton symport (rxn05671_c)
   H+ [extracellular] + Xylose [extracellular] ⇌ H+ [cytosol] + Xylose [cytosol]
   Genes: 1590_._231_._peg_._322 or (1590_._231_._peg_._1317 or 1590_._231_._peg_._2347)

43. ferrichrome transport via ABC system (rxn05188_c)
   H2O [cytosol] + ATP [cytosol] + Ferrichrome [extracellular] → ADP [cytosol] + Phosphate [cytosol] + H+ [cytosol] + Ferrichrome [cytosol]
   Genes: 1590_._231_._peg_._672

44. D-methionine transport via ABC system (rxn05183_c), EC 7.4.2.j
   H2O [cytosol] + ATP [cytosol] + D-Methionine [extracellular] → ADP [cytosol] + Phosphate [cytosol] + H+ [cytosol] + D-Methionine [cytosol]
   Genes: (1590_._231_._peg_._1061 or 1590_._231_._peg_._619) and (1590_._231_._peg_._1062 or 1590_._231_._peg_._620)

45. Butyro-betaine ABC transport (rxn05193_c)
   H2O [cytosol] + ATP [cytosol] + Butyro-betaine [extracellular] → ADP [cytosol] + Phosphate [cytosol] + H+ [cytosol] + Butyro-betaine [cytosol]
   Genes: 1590_._231_._peg_._1869 and 1590_._231_._peg_._1870 and 1590_._231_._peg_._1870

46. Gly-Cys ABC transporters (rxn12848_c), EC 3.A.1.5.-
   H2O [cytosol] + ATP [cytosol] + Gly-Cys [extracellular] → ADP [cytosol] + Phosphate [cytosol] + H+ [cytosol] + Gly-Cys [cytosol]
   Genes: 1590_._231_._peg_._1936 or 1590_._231_._peg_._1938 or 1590_._231_._peg_._1937 or (1590_._231_._peg_._1744 or 1590_._231_._peg_._1940 or 1590_._231_._peg_._256 or 1590_._231_._peg_._257 or 1590_._231_._peg_._2887 or 1590_._231_._peg_._2949 or 1590_._231_._peg_._2968 or 1590_._231_._peg_._3143)

47. Xanthine ion-coupled transport (rxn05202_c), EC 2.A.40.-.-
   H+ [extracellular] + XAN [extracellular] ⇌ H+ [cytosol] + XAN [cytosol]
   Genes: 1590_._231_._peg_._471

48. oligopeptide-transporting ATPase (rxn05547_c), EC 3.6.3.23, 3.A.1.5.-
   H2O [cytosol] + ATP [cytosol] + Gly-Gln [extracellular] → ADP [cytosol] + Phosphate [cytosol] + H+ [cytosol] + Gly-Gln [cytosol]
   Genes: 1590_._231_._peg_._1936 or 1590_._231_._peg_._1938 or 1590_._231_._peg_._1937 or (1590_._231_._peg_._1744 or 1590_._231_._peg_._1940 or 1590_._231_._peg_._256 or 1590_._231_._peg_._257 or 1590_._231_._peg_._2887 or 1590_._231_._peg_._2949 or 1590_._231_._peg_._2968 or 1590_._231_._peg_._3143)

49. allantoin transport in via proton symport (rxn05682_c)
   H+ [extracellular] + Allantoin [extracellular] ⇌ H+ [cytosol] + Allantoin [cytosol]
   Genes: 1590_._231_._peg_._1975

50. riboflavin transport in via proton symport (rxn05645_c)
   H+ [extracellular] + Riboflavin [extracellular] ⇌ H+ [cytosol] + Riboflavin [cytosol]
   Genes: 1590_._231_._peg_._75

51. D-alanine transport via proton symport (rxn05494_c), EC 2.A.3.1.-
   H+ [extracellular] + D-Alanine [extracellular] ⇌ H+ [cytosol] + D-Alanine [cytosol]
   Genes: (1590_._231_._peg_._1165 or 1590_._231_._peg_._136 or 1590_._231_._peg_._2004) or (1590_._231_._peg_._1165 or 1590_._231_._peg_._136 or 1590_._231_._peg_._2004)

52. D-galactose transport in via proton symport (rxn05566_c)
   H+ [extracellular] + Galactose [extracellular] ⇌ H+ [cytosol] + Galactose [cytosol]
   Genes: 1590_._231_._peg_._322

53. cytosine transport in via proton symport (rxn05527_c)
   H+ [extracellular] + Cytosine [extracellular] ⇌ H+ [cytosol] + Cytosine [cytosol]
   Genes: 1590_._231_._peg_._1975

54. Na+/malate symporter (rxn05207_c)
   L-Malate [extracellular] + Na+ [extracellular] ⇌ L-Malate [cytosol] + Na+ [cytosol]
   Genes: 1590_._231_._peg_._2183 or 1590_._231_._peg_._2918

55. a-ketoglutarate/malate translocator, extracellular (rxn09699_c)
   2-Oxoglutarate [cytosol] + L-Malate [extracellular] ⇌ 2-Oxoglutarate [extracellular] + L-Malate [cytosol]
   Genes: 1590_._231_._peg_._2195

56. Transport of a-ketoglutarate, extracellular (rxn05493_c), EC 2.A.1.6.-
   2-Oxoglutarate [extracellular] + H+ [extracellular] ⇌ 2-Oxoglutarate [cytosol] + H+ [cytosol]
   Genes: 1590_._231_._peg_._2183 or 1590_._231_._peg_._2918

57. Maltose permease MAL31 (rxn05605_c), EC 2.A.56.-.-
   H+ [extracellular] + L-Malate [extracellular] ⇌ H+ [cytosol] + L-Malate [cytosol]
   Genes: 1590_._231_._peg_._2183 or 1590_._231_._peg_._2918

58. Thiamine transporter (rxn09657_c)
   H+ [extracellular] + Thiamin [extracellular] ⇌ H+ [cytosol] + Thiamin [cytosol]
   Genes: 1590_._231_._peg_._1975

59. L-lactate reversible transport via proton symport (rxn05602_c)
   H+ [extracellular] + L-Lactate [extracellular] ⇌ H+ [cytosol] + L-Lactate [cytosol]
   Genes: 1590_._231_._peg_._133

60. L-lysine reversible transport via proton symport (rxn09674_c)
   L-Lysine [extracellular] + H+ [extracellular] ⇌ L-Lysine [cytosol] + H+ [cytosol]
   Genes: 1590_._231_._peg_._2371

61. Glycine betaine transport via ABC system (rxn05181_c), EC 3.A.1.12.-
   H2O [cytosol] + ATP [cytosol] + BET [extracellular] → ADP [cytosol] + Phosphate [cytosol] + H+ [cytosol] + BET [cytosol]
   Genes: (1590_._231_._peg_._1869 and 1590_._231_._peg_._1870 and 1590_._231_._peg_._1870) or 1590_._231_._peg_._1869

62. Gly-Try ABC transporters (rxn12851_c), EC 3.A.1.5.-
   H2O [cytosol] + ATP [cytosol] + Gly-Tyr [extracellular] → ADP [cytosol] + Phosphate [cytosol] + H+ [cytosol] + Gly-Tyr [cytosol]
   Genes: 1590_._231_._peg_._1936 or 1590_._231_._peg_._1938 or 1590_._231_._peg_._1937 or (1590_._231_._peg_._1744 or 1590_._231_._peg_._1940 or 1590_._231_._peg_._256 or 1590_._231_._peg_._257 or 1590_._231_._peg_._2887 or 1590_._231_._peg_._2949 or 1590_._231_._peg_._2968 or 1590_._231_._peg_._3143)

63. ATP phosphohydrolase (ferric-ion-transporting) (rxn05195_c), EC 3.6.3.30, 7.2.2.e
   H2O [cytosol] + ATP [cytosol] + fe3 [extracellular] → ADP [cytosol] + Phosphate [cytosol] + H+ [cytosol] + fe3 [cytosol]

64. Proton sodium antiport (rxn05209_c)
   H+ [cytosol] + Na+ [extracellular] ⇌ H+ [extracellular] + Na+ [cytosol]
   Genes: (1590_._231_._peg_._1844 or 1590_._231_._peg_._1849 or 1590_._231_._peg_._2487 or 1590_._231_._peg_._315) or (1590_._231_._peg_._2097 or 1590_._231_._peg_._2280 or 1590_._231_._peg_._3114 or 1590_._231_._peg_._497) or (1590_._231_._peg_._2097 or 1590_._231_._peg_._2280 or 1590_._231_._peg_._3114 or 1590_._231_._peg_._497)

65. manganese transport in via proton symport (rxn05618_c), EC 2.A.55.-.-
   Mn2+ [extracellular] + H+ [extracellular] → Mn2+ [cytosol] + H+ [cytosol]
   Genes: 1590_._231_._peg_._1419 or 1590_._231_._peg_._1631 or 1590_._231_._peg_._2839

66. cobalt transport in/out via permease (no H+) (rxn10474_c)
   Co2+ [cytosol] ⇌ Co2+ [extracellular]
   Genes: 1590_._231_._peg_._1505

67. arsenobetaine transport in via ABC system (rxn05504_c)
   H2O [cytosol] + ATP [cytosol] + ARSENOBETAINE [extracellular] → ADP [cytosol] + Phosphate [cytosol] + H+ [cytosol] + ARSENOBETAINE [cytosol]
   Genes: 1590_._231_._peg_._1869 and 1590_._231_._peg_._1870 and 1590_._231_._peg_._1870

68. L-methionine S-oxide transport via ABC system (rxn05613_c)
   H2O [cytosol] + ATP [cytosol] + L-Methionine S-oxide [extracellular] → ADP [cytosol] + Phosphate [cytosol] + H+ [cytosol] + L-Methionine S-oxide [cytosol]
   Genes: (1590_._231_._peg_._1061 or 1590_._231_._peg_._619) and (1590_._231_._peg_._1062 or 1590_._231_._peg_._620)

69. Mercury (Hg+2) ABC transporter (rxn10343_c)
   H2O [cytosol] + ATP [cytosol] + Hg2+ [cytosol] → ADP [cytosol] + Phosphate [cytosol] + H+ [cytosol] + Hg2+ [extracellular]
   Genes: 1590_._231_._peg_._1984 or 1590_._231_._peg_._2438 or 1590_._231_._peg_._626

70. oligopeptide-transporting ATPase (rxn05544_c), EC 3.6.3.23, 3.A.1.5.-
   H2O [cytosol] + ATP [cytosol] + Ala-Leu [extracellular] → ADP [cytosol] + Phosphate [cytosol] + H+ [cytosol] + Ala-Leu [cytosol]
   Genes: 1590_._231_._peg_._1936 or 1590_._231_._peg_._1938 or 1590_._231_._peg_._1937 or (1590_._231_._peg_._1744 or 1590_._231_._peg_._1940 or 1590_._231_._peg_._256 or 1590_._231_._peg_._257 or 1590_._231_._peg_._2887 or 1590_._231_._peg_._2949 or 1590_._231_._peg_._2968 or 1590_._231_._peg_._3143)

71. oligopeptide-transporting ATPase (rxn05537_c), EC 3.6.3.23
   H2O [cytosol] + ATP [cytosol] + gly-asp-L [extracellular] → ADP [cytosol] + Phosphate [cytosol] + H+ [cytosol] + gly-asp-L [cytosol]
   Genes: 1590_._231_._peg_._1936 or 1590_._231_._peg_._1938 or 1590_._231_._peg_._1937 or (1590_._231_._peg_._1744 or 1590_._231_._peg_._1940 or 1590_._231_._peg_._256 or 1590_._231_._peg_._257 or 1590_._231_._peg_._2887 or 1590_._231_._peg_._2949 or 1590_._231_._peg_._2968 or 1590_._231_._peg_._3143)

72. cytochrome oxidase bd (menaquinol-8: 2 protons) (rxn10806_c)
   0.5 O2 [cytosol] + 2 H+ [cytosol] + Menaquinol 8 [cytosol] → H2O [cytosol] + 2 H+ [extracellular] + Menaquinone 8 [cytosol]
   Genes: 1590_._231_._peg_._757 or 1590_._231_._peg_._756

73. monosaccharide-transporting ATPase (rxn05160_c), EC 3.6.3.17
   H2O [cytosol] + ATP [cytosol] + D-Ribose [extracellular] → ADP [cytosol] + Phosphate [cytosol] + H+ [cytosol] + D-Ribose [cytosol]
   Genes: 1590_._231_._peg_._1691

74. Hypoxanthine ion-coupled transport (rxn05201_c)
   H+ [extracellular] + HYXN [extracellular] ⇌ H+ [cytosol] + HYXN [cytosol]
   Genes: 1590_._231_._peg_._2233 or 1590_._231_._peg_._469

75. Crotono-betaine ABC transport (rxn05192_c)
   H2O [cytosol] + ATP [cytosol] + crotonobetaine [extracellular] → ADP [cytosol] + Phosphate [cytosol] + H+ [cytosol] + crotonobetaine [cytosol]
   Genes: 1590_._231_._peg_._1869 and 1590_._231_._peg_._1870 and 1590_._231_._peg_._1870

76. Dipeptide transport via ABC system (gly-pro-L) (rxn05538_c), EC 3.A.1.5.-
   H2O [cytosol] + ATP [cytosol] + gly-pro-L [extracellular] → ADP [cytosol] + Phosphate [cytosol] + H+ [cytosol] + gly-pro-L [cytosol]
   Genes: 1590_._231_._peg_._1936 or 1590_._231_._peg_._1938 or 1590_._231_._peg_._1937 or (1590_._231_._peg_._1744 or 1590_._231_._peg_._1940 or 1590_._231_._peg_._256 or 1590_._231_._peg_._257 or 1590_._231_._peg_._2887 or 1590_._231_._peg_._2949 or 1590_._231_._peg_._2968 or 1590_._231_._peg_._3143)

77. Gly-Leu ABC transporters (rxn12849_c), EC 3.A.1.5.-
   H2O [cytosol] + ATP [cytosol] + Gly-Leu [extracellular] → ADP [cytosol] + Phosphate [cytosol] + H+ [cytosol] + Gly-Leu [cytosol]
   Genes: 1590_._231_._peg_._1936 or 1590_._231_._peg_._1938 or 1590_._231_._peg_._1937 or (1590_._231_._peg_._1744 or 1590_._231_._peg_._1940 or 1590_._231_._peg_._256 or 1590_._231_._peg_._257 or 1590_._231_._peg_._2887 or 1590_._231_._peg_._2949 or 1590_._231_._peg_._2968 or 1590_._231_._peg_._3143)

78. Biotin ABC transporter (rxn05223_c)
   H2O [cytosol] + ATP [cytosol] + BIOT [extracellular] → ADP [cytosol] + Phosphate [cytosol] + H+ [cytosol] + BIOT [cytosol]
   Genes: 1590_._231_._peg_._1312

79. ABC-type manganese permease complex (rxn05149_c), EC 3.6.3.35, 3.A.1.15.-, 7.2.2.c
   H2O [cytosol] + ATP [cytosol] + Mn2+ [extracellular] → ADP [cytosol] + Phosphate [cytosol] + Mn2+ [cytosol] + H+ [cytosol]
   Genes: 1590_._231_._peg_._2186 and 1590_._231_._peg_._2187 and 1590_._231_._peg_._2188

80. O2 transport via diffusion (rxn05468_c)
   O2 [extracellular] ⇌ O2 [cytosol]

81. Dipeptide transport via ABC system (gly-glu) (rxn05534_c)
   H2O [cytosol] + ATP [cytosol] + gly-glu-L [extracellular] → ADP [cytosol] + Phosphate [cytosol] + H+ [cytosol] + gly-glu-L [cytosol]
   Genes: 1590_._231_._peg_._1936 or 1590_._231_._peg_._1938 or 1590_._231_._peg_._1937 or (1590_._231_._peg_._1744 or 1590_._231_._peg_._1940 or 1590_._231_._peg_._256 or 1590_._231_._peg_._257 or 1590_._231_._peg_._2887 or 1590_._231_._peg_._2949 or 1590_._231_._peg_._2968 or 1590_._231_._peg_._3143)

82. oligopeptide-transporting ATPase (rxn05540_c), EC 3.6.3.23, 3.A.1.5.-
   H2O [cytosol] + ATP [cytosol] + Ala-Gln [extracellular] → ADP [cytosol] + Phosphate [cytosol] + H+ [cytosol] + Ala-Gln [cytosol]
   Genes: 1590_._231_._peg_._1936 or 1590_._231_._peg_._1938 or 1590_._231_._peg_._1937 or (1590_._231_._peg_._1744 or 1590_._231_._peg_._1940 or 1590_._231_._peg_._256 or 1590_._231_._peg_._257 or 1590_._231_._peg_._2887 or 1590_._231_._peg_._2949 or 1590_._231_._peg_._2968 or 1590_._231_._peg_._3143)

83. Uracil permease (rxn05197_c), EC 2.A.40.-.-
   H+ [extracellular] + Uracil [extracellular] ⇌ H+ [cytosol] + Uracil [cytosol]
   Genes: 1590_._231_._peg_._1975 or 1590_._231_._peg_._1044

84. ATP phosphohydrolase (polar-amino-acid-importing) (rxn05155_c), EC 3.6.3.21, 7.4.2.1
   H2O [cytosol] + ATP [cytosol] + L-Glutamine [extracellular] → ADP [cytosol] + Phosphate [cytosol] + L-Glutamine [cytosol] + H+ [cytosol]
   Genes: 1590_._231_._peg_._2258

85. Dipeptide transport via ABC system (met-ala) (rxn05536_c), EC 3.A.1.5.-
   H2O [cytosol] + ATP [cytosol] + met-L-ala-L [extracellular] → ADP [cytosol] + Phosphate [cytosol] + H+ [cytosol] + met-L-ala-L [cytosol]
   Genes: 1590_._231_._peg_._1936 or 1590_._231_._peg_._1938 or 1590_._231_._peg_._1937 or (1590_._231_._peg_._1744 or 1590_._231_._peg_._1940 or 1590_._231_._peg_._256 or 1590_._231_._peg_._257 or 1590_._231_._peg_._2887 or 1590_._231_._peg_._2949 or 1590_._231_._peg_._2968 or 1590_._231_._peg_._3143)

86. Dipeptide transport via ABC system (gly-asn) (rxn05546_c), EC 3.A.1.5.-
   H2O [cytosol] + ATP [cytosol] + gly-asn-L [extracellular] → ADP [cytosol] + Phosphate [cytosol] + H+ [cytosol] + gly-asn-L [cytosol]
   Genes: 1590_._231_._peg_._1936 or 1590_._231_._peg_._1938 or 1590_._231_._peg_._1937 or (1590_._231_._peg_._1744 or 1590_._231_._peg_._1940 or 1590_._231_._peg_._256 or 1590_._231_._peg_._257 or 1590_._231_._peg_._2887 or 1590_._231_._peg_._2949 or 1590_._231_._peg_._2968 or 1590_._231_._peg_._3143)

87. Potassium uptake (rxn05206_c), EC 1.A.1.-.-
   K+ [extracellular] ⇌ K+ [cytosol]
   Genes: 1590_._231_._peg_._1144

88. oligopeptide-transporting ATPase (rxn05543_c), EC 3.6.3.23, 3.A.1.5.-
   H2O [cytosol] + ATP [cytosol] + Ala-His [extracellular] → ADP [cytosol] + Phosphate [cytosol] + H+ [cytosol] + Ala-His [cytosol]
   Genes: 1590_._231_._peg_._1936 or 1590_._231_._peg_._1938 or 1590_._231_._peg_._1937 or (1590_._231_._peg_._1744 or 1590_._231_._peg_._1940 or 1590_._231_._peg_._256 or 1590_._231_._peg_._257 or 1590_._231_._peg_._2887 or 1590_._231_._peg_._2949 or 1590_._231_._peg_._2968 or 1590_._231_._peg_._3143)

89. thiamine transport via ABC system (rxn05177_c), EC 7.6.2.p
   H2O [cytosol] + ATP [cytosol] + Thiamin [extracellular] → ADP [cytosol] + Phosphate [cytosol] + H+ [cytosol] + Thiamin [cytosol]
   Genes: 1590_._231_._peg_._1587 and 1590_._231_._peg_._1588

90. Myo-inositol transporter 1 (rxn05593_c)
   H+ [extracellular] + L-Inositol [extracellular] ⇌ H+ [cytosol] + L-Inositol [cytosol]
   Genes: 1590_._231_._peg_._275

91. CO2 transporter via diffusion (rxn05467_c)
   CO2 [extracellular] ⇌ CO2 [cytosol]

92. Menaquinone transport (rxn12664_c)
   Menaquinone 7 [extracellular] → Menaquinone 7 [cytosol]

93. chlorideion transport out via diffusion (rxn10473_c)
   Cl- [extracellular] → Cl- [cytosol]

94. Heme transport via ABC system (rxn05148_c)
   H2O [cytosol] + ATP [cytosol] + Heme [extracellular] → ADP [cytosol] + Phosphate [cytosol] + Heme [cytosol] + H+ [cytosol]

95. Branched chain amino acid:H+ symporter (Isoleucine) (rxn05244_c)
   H+ [extracellular] + L-Isoleucine [extracellular] → H+ [cytosol] + L-Isoleucine [cytosol]

96. L-valine transport in via proton symport (rxn05669_c)
   H+ [extracellular] + L-Valine [extracellular] → H+ [cytosol] + L-Valine [cytosol]

97. spermidine transport via ABC system (rxn05175_c), EC 3.6.3.31
   H2O [cytosol] + ATP [cytosol] + Spermidine [extracellular] → ADP [cytosol] + Phosphate [cytosol] + H+ [cytosol] + Spermidine [cytosol]

98. calcium transport in/out via proton antiporter (rxn05514_c), EC 2.A.19.-.-
   Ca2+ [extracellular] + H+ [cytosol] → Ca2+ [cytosol] + H+ [extracellular]

99. folate transport via proton simport (rxn05255_c)
   H+ [extracellular] + Folate [extracellular] → H+ [cytosol] + Folate [cytosol]

100. Pantothenate sodium symporter (rxn10180_c)
   PAN [extracellular] + Na+ [extracellular] → PAN [cytosol] + Na+ [cytosol]

101. ATP-dependent permease AUS1 (rxn12860_c)
   Lanosterol [extracellular] → Lanosterol [cytosol]

102. Octadecanoate transport via proton symport (rxn10161_c)
   H+ [extracellular] + ocdca [extracellular] → H+ [cytosol] + ocdca [cytosol]

103. NMN permease (rxn10181_c)
   Nicotinamide ribonucleotide [extracellular] → Nicotinamide ribonucleotide [cytosol]

104. sulfate transport in via proton symport (rxn05651_c), EC 2.A.53.-.-
   Sulfate [extracellular] + H+ [extracellular] → Sulfate [cytosol] + H+ [cytosol]

105. Copper transport via ABC system (rxn10481_c)
   H2O [cytosol] + ATP [cytosol] + Cu2+ [extracellular] → ADP [cytosol] + Phosphate [cytosol] + Cu2+ [cytosol] + H+ [cytosol]
   Genes: 1590_._231_._peg_._1984 or 1590_._231_._peg_._2438 or 1590_._231_._peg_._626

106. Copper-transporting ATPase (rxn05528_c), EC 3.6.3.-, 3.6.3.4, 3.A.3.-.-
   H2O [cytosol] + ATP [cytosol] + Cu2+ [cytosol] → ADP [cytosol] + Phosphate [cytosol] + Cu2+ [extracellular] + H+ [cytosol]
   Genes: 1590_._231_._peg_._1984 or 1590_._231_._peg_._2438 or 1590_._231_._peg_._626

107. Mg2+-importing ATPase (rxn10571_c), EC 3.6.3.2, 7.2.2.m
   H2O [cytosol] + ATP [cytosol] + Mg [extracellular] → ADP [cytosol] + Phosphate [cytosol] + H+ [cytosol] + Mg [cytosol]

108. magnesium transport in/out via permease (no H+) (rxn05616_c), EC 1.A.35.-.-
   Mg [cytosol] ⇌ Mg [extracellular]
   Genes: 1590_._231_._peg_._1505

Genes: 1590_._231_._peg_._757, 1590_._231_._peg_._1061, 1590_._231_._peg_._619, 1590_._231_._peg_._1062, 1590_._231_._peg_._620, 1590_._231_._peg_._1984, 1590_._231_._peg_._2438, 1590_._231_._peg_._626, 1590_._231_._peg_._1165, 1590_._231_._peg_._136, 1590_._231_._peg_._2004, 1590_._231_._peg_._1936, 1590_._231_._peg_._1938, 1590_._231_._peg_._1937, 1590_._231_._peg_._1744, 1590_._231_._peg_._1940, 1590_._231_._peg_._256, 1590_._231_._peg_._257, 1590_._231_._peg_._2887, 1590_._231_._peg_._2949, 1590_._231_._peg_._2968, 1590_._231_._peg_._3143, 1590_._231_._peg_._2264, 1590_._231_._peg_._2764, 1590_._231_._peg_._2996, 1590_._231_._peg_._350, 1590_._231_._peg_._2447, 1590_._231_._peg_._1659, 1590_._231_._peg_._2816, 1590_._231_._peg_._2817, 1590_._231_._peg_._2494, 1590_._231_._peg_._322, 1590_._231_._peg_._1598, 1590_._231_._peg_._1600, 1590_._231_._peg_._1951, 1590_._231_._peg_._1886, 1590_._231_._peg_._1210, 1590_._231_._peg_._3173, 1590_._231_._peg_._3174, 1590_._231_._peg_._3177, 1590_._231_._peg_._3187, 1590_._231_._peg_._3175, 1590_._231_._peg_._3176, 1590_._231_._peg_._756, 1590_._231_._peg_._1568, 1590_._231_._peg_._1791, 1590_._231_._peg_._245, 1590_._231_._peg_._2622, 1590_._231_._peg_._2563, 1590_._231_._peg_._2569, 1590_._231_._peg_._283, 1590_._231_._peg_._332, 1590_._231_._peg_._2570, 1590_._231_._peg_._331, 1590_._231_._peg_._1771, 1590_._231_._peg_._1317, 1590_._231_._peg_._2347, 1590_._231_._peg_._672, 1590_._231_._peg_._1924, 1590_._231_._peg_._2030, 1590_._231_._peg_._1869, 1590_._231_._peg_._1870, 1590_._231_._peg_._471, 1590_._231_._peg_._1975, 1590_._231_._peg_._75, 1590_._231_._peg_._1695, 1590_._231_._peg_._1722, 1590_._231_._peg_._1697, 1590_._231_._peg_._2195, 1590_._231_._peg_._2183, 1590_._231_._peg_._2918, 1590_._231_._peg_._869, 1590_._231_._peg_._867, 1590_._231_._peg_._872, 1590_._231_._peg_._873, 1590_._231_._peg_._868, 1590_._231_._peg_._133, 1590_._231_._peg_._2371, 1590_._231_._peg_._1844, 1590_._231_._peg_._1849, 1590_._231_._peg_._2487, 1590_._231_._peg_._315, 1590_._231_._peg_._2097, 1590_._231_._peg_._2280, 1590_._231_._peg_._3114, 1590_._231_._peg_._497, 1590_._231_._peg_._1419, 1590_._231_._peg_._1631, 1590_._231_._peg_._2839, 1590_._231_._peg_._1505, 1590_._231_._peg_._1619, 1590_._231_._peg_._1620, 1590_._231_._peg_._2635, 1590_._231_._peg_._1691, 1590_._231_._peg_._2233, 1590_._231_._peg_._469, 1590_._231_._peg_._1312, 1590_._231_._peg_._2186, 1590_._231_._peg_._2187, 1590_._231_._peg_._2188, 1590_._231_._peg_._1044, 1590_._231_._peg_._2258, 1590_._231_._peg_._1144, 1590_._231_._peg_._1587, 1590_._231_._peg_._1588, 1590_._231_._peg_._1362, 1590_._231_._peg_._1404, 1590_._231_._peg_._1814, 1590_._231_._peg_._1818, 1590_._231_._peg_._2528, 1590_._231_._peg_._2763, 1590_._231_._peg_._3001, 1590_._231_._peg_._734, 1590_._231_._peg_._2765, 1590_._231_._peg_._969, 1590_._231_._peg_._1405, 1590_._231_._peg_._970, 1590_._231_._peg_._275